Fructose and mannose metabolism in an organism or community that the file does not name
Subsystem of BPE_RA3 (Devlin-Moyer/macaw), a genome-scale metabolic model of an organism or community that the file does not name. It holds 4 reactions and 7 genes.

1. D-mannose 6-phosphate 1,6-phosphomutase, EC 5.4.2.8
   D-Mannose 6-phosphate ⇌ D-Mannose 1-phosphate  (system)
   Genes: BP3141 or BP1970

2. D-fructose 1-phosphate D-glyceraldehyde-3-phosphate-lyase, EC 4.1.2.13
   D-Fructose 1-phosphate ⇌ Glycerone phosphate + D-Glyceraldehyde  (system)
   Genes: BP1519

3. D-sorbitol-6-phosphate:NAD 2-oxidoreductase, EC 1.1.1.140
   NAD+ + Sorbitol 6-phosphate ⇌ NADH + H+ + beta-D-Fructose 6-phosphate  (system)
   Genes: BP1785

4. R10690, EC 1.1.1.-
   NAD+ + 2-Dehydro-3-deoxy-L-fuconate ⇌ NADH + H+ + 2,4-Diketo-3-deoxy-L-fuconate  (system)
   Genes: BP0229 or BP1923 or BP1645